L-tryptophan degradation VIII (to tryptophol) in Neurospora crassa OR74A
Subsystem of iJDZ836_nc12v7 (ModelSEED/ModelSEEDDatabase), a genome-scale metabolic model of Neurospora crassa OR74A. It holds 3 reactions and 2 genes.

1. TRYPTOPHAN-AMINOTRANSFERASE-RXN (TRYPTOPHAN-AMINOTRANSFERASE-RXN-L2R), EC 2.6.1.27
   2-oxoglutarate + L-tryptophan -> L-glutamate + indole-3-pyruvate  (cytosol)
   Genes: NCU03756

2. 4.1.1.74-RXN (_4.1.1.74-RXN-L2R)
   indole-3-pyruvate + H+ -> CO2 + indole acetaldehyde  (cytosol)
   Genes: ilv-5

3. 2.6.1.28-RXN (_2.6.1.28-RXN-L2R)
   phenylpyruvate + L-tryptophan -> L-phenylalanine + indole-3-pyruvate  (cytosol)
   Genes: NCU03756